One subsystem of output_orthofinder_from_IAI1 (PaulineGHG/aucomana), a genome-scale metabolic model of an organism or community that the file does not name: 3 reactions and 4 genes.

1. 5-methyltetrahydropteroyltriglutamate- homocysteine S-methyltransferase
   seleno-L-homocysteine + 5-methyltetrahydropteroyl tri-L-glutamate → L-selenomethionine + tetrahydropteroyl tri-L-glutamate  (cytosol)
   Genes: LF82_1320

2. serine acetyltransferase
   L-serine + acetyl-CoA → O-acetyl-L-serine + CoA  (cytosol)
   Genes: LF82_0413

3. cysteine synthase B (O-acetylserine sulfhydrolase B)
   O-acetyl-L-serine + hydrogen selenide → L-selenocysteine + acetate + H+  (cytosol)
   Genes: (LF82_0418) or (LF82_0419)

Genes: LF82_0418, LF82_0419, LF82_1320, LF82_0413

Subsystem: seleno-amino acid biosynthesis (plants)